Path2Models BMID000000142743: Xylene degradation
Organism: Clostridium botulinum (strain 230613 / Type F)
1 reaction and 1 gene.
The model assigns no subsystems; reactions are grouped by the KEGG pathway of their KEGG reaction, so a group may be only a fragment of its pathway. Arrows are two-way because the pipeline did not curate directions.

reaction | equation | compartment | EC | gene rule | PMID
MNXR353_i: acetaldehyde:NAD+ oxidoreductase (CoA-acetylating) | H(+) + NADH(2-) + acetyl-CoA(4-) ⇌ CoA + acetaldehyde + NAD(+) | intracellular | 1.2.1.10 | CBF_0384 | -